A KEGG organism pathway
Organism: Rickettsia prowazekii RpGvF24 (Prokaryotes > Bacteria > Alphaproteobacteria > Rickettsia)
Derived from the reference map by orthology, which does not show that the pathway is active here.

Reactions
* Ammonia => L-Glutamine. ATP + L-Glutamate + Ammonia <=> ADP + Orthophosphate + L-Glutamine (R00253, EC 6.3.1.2). Catalysed by glutamine synthetase: MA7_02385.
* L-Glutamate <=> Ammonia. L-Glutamate + NAD+ + H2O <=> 2-Oxoglutarate + Ammonia + NADH + H+ (R00243, EC 1.4.1.2). Catalysed by glutamate dehydrogenase: MA7_03670.

This pathway is Nitrogen metabolism - Rickettsia prowazekii RpGvF24.
KEGG pathway rpv00910
Class: Metabolism > Energy metabolism
